GCF_964242455.1 (pascalaldo/bigg_models_data): Pentose phosphate pathway
Organism: an organism or community that the file does not name
14 reactions and 37 genes.
The model file names no subsystems; reactions are grouped by the subsystem or pathway that their identifiers have in BiGG, VMH, KEGG or MetaCyc, so a group may be only a fragment of its pathway.

reaction | equation | compartment | EC | gene rule | PMID
Glucose 6-phosphate dehydrogenase | D-Glucose 6-phosphate + NADP+ <-> 6-phospho-D-glucono-1,5-lactone + H+ + NADPH | cytosol | 1.1.1.363, 1.1.1.49 | CLOINNGCF_964242455_07995 | -
6-phosphogluconolactonase | 6-phospho-D-glucono-1,5-lactone + H2O -> 6-Phospho-D-gluconate + H+ | cytosol | 3.1.1.31 | CLOINNGCF_964242455_08005 or CLOINNGCF_964242455_08510 | -
6-phosphogluconate dehydratase | 6-Phospho-D-gluconate -> 2-Dehydro-3-deoxy-D-gluconate 6-phosphate + H2O | cytosol | 4.2.1.12 | CLOINNGCF_964242455_15230 | -
2-dehydro-3-deoxy-phosphogluconate aldolase | 2-Dehydro-3-deoxy-D-gluconate 6-phosphate -> Glyceraldehyde 3-phosphate + Pyruvate | cytosol | 4.1.2.14, 4.1.2.55 | CLOINNGCF_964242455_09305 or CLOINNGCF_964242455_16070 or CLOINNGCF_964242455_16750 or CLOINNGCF_964242455_16835 or CLOINNGCF_964242455_18170 | -
Transaldolase | Glyceraldehyde 3-phosphate + Sedoheptulose 7-phosphate <-> D-Erythrose 4-phosphate + D-Fructose 6-phosphate | cytosol | 2.2.1.2 | CLOINNGCF_964242455_03050 or CLOINNGCF_964242455_12370 or CLOINNGCF_964242455_14675 | -
Sedoheptulose 1,7-bisphosphate D-glyceraldehyde-3-phosphate-lyase | Sedoheptulose 1,7-bisphosphate <-> Dihydroxyacetone phosphate + D-Erythrose 4-phosphate | cytosol | 4.1.2.13 | CLOINNGCF_964242455_05010 or CLOINNGCF_964242455_13610 or CLOINNGCF_964242455_14345 or CLOINNGCF_964242455_14400 or CLOINNGCF_964242455_16790 or CLOINNGCF_964242455_17545 | -
Transketolase | D-Erythrose 4-phosphate + D-Xylulose 5-phosphate <-> D-Fructose 6-phosphate + Glyceraldehyde 3-phosphate | cytosol | 2.2.1.1 | CLOINNGCF_964242455_03330 or CLOINNGCF_964242455_03335 or CLOINNGCF_964242455_10140 or CLOINNGCF_964242455_10145 or (CLOINNGCF_964242455_10140 and CLOINNGCF_964242455_10145) | -
Transketolase | Alpha-D-Ribose 5-phosphate + D-Xylulose 5-phosphate <-> Glyceraldehyde 3-phosphate + Sedoheptulose 7-phosphate | cytosol | 2.2.1.1 | CLOINNGCF_964242455_03330 or CLOINNGCF_964242455_03335 or CLOINNGCF_964242455_10140 or CLOINNGCF_964242455_10145 or (CLOINNGCF_964242455_10140 and CLOINNGCF_964242455_10145) | -
Phosphofructokinase (s7p) | ATP + Sedoheptulose 7-phosphate -> ADP + H+ + Sedoheptulose 1,7-bisphosphate | cytosol | 2.7.1.11 | CLOINNGCF_964242455_13255 or CLOINNGCF_964242455_15880 | -
Phosphogluconate dehydrogenase | 6-Phospho-D-gluconate + NADP+ -> CO2 + NADPH + D-Ribulose 5-phosphate | cytosol | 1.1.1.351, 1.1.1.44 | CLOINNGCF_964242455_08000 or CLOINNGCF_964242455_16105 | -
Ribulose 5-phosphate 3-epimerase | D-Ribulose 5-phosphate <-> D-Xylulose 5-phosphate | cytosol | 5.1.3.1 | CLOINNGCF_964242455_16175 or CLOINNGCF_964242455_16695 or CLOINNGCF_964242455_17490 or CLOINNGCF_964242455_17720 or CLOINNGCF_964242455_19060 | -
Ribose-5-phosphate isomerase | Alpha-D-Ribose 5-phosphate <-> D-Ribulose 5-phosphate | cytosol | 5.3.1.6 | CLOINNGCF_964242455_03690 or CLOINNGCF_964242455_07325 or CLOINNGCF_964242455_07990 or CLOINNGCF_964242455_11955 or CLOINNGCF_964242455_16640 | -
Glucose 6 phosphate isomerase | D-Glucose 6-phosphate <-> Beta D glucose 6 phosphate | cytosol | 5.1.3.15, 5.3.1.9 | CLOINNGCF_964242455_13925 | -
Beta-D-Glucose-6-phosphate NADP+ 1-oxoreductase | Beta D glucose 6 phosphate + NADP+ -> 6-phospho-D-glucono-1,5-lactone + H+ + NADPH | cytosol | 1.1.1.363, 1.1.1.49 | CLOINNGCF_964242455_07995 | -

Genes: CLOINNGCF_964242455_09305, CLOINNGCF_964242455_16070, CLOINNGCF_964242455_16750, CLOINNGCF_964242455_16835, CLOINNGCF_964242455_18170, CLOINNGCF_964242455_15230, CLOINNGCF_964242455_05010, CLOINNGCF_964242455_13610, CLOINNGCF_964242455_14345, CLOINNGCF_964242455_14400, CLOINNGCF_964242455_16790, CLOINNGCF_964242455_17545, CLOINNGCF_964242455_07995, CLOINNGCF_964242455_13925, CLOINNGCF_964242455_08000, CLOINNGCF_964242455_16105, CLOINNGCF_964242455_13255, CLOINNGCF_964242455_15880, CLOINNGCF_964242455_08005, CLOINNGCF_964242455_08510, CLOINNGCF_964242455_16175, CLOINNGCF_964242455_16695, CLOINNGCF_964242455_17490, CLOINNGCF_964242455_17720, CLOINNGCF_964242455_19060, CLOINNGCF_964242455_03690, CLOINNGCF_964242455_07325, CLOINNGCF_964242455_07990, CLOINNGCF_964242455_11955, CLOINNGCF_964242455_16640, CLOINNGCF_964242455_03050, CLOINNGCF_964242455_12370, CLOINNGCF_964242455_14675, CLOINNGCF_964242455_03330, CLOINNGCF_964242455_03335, CLOINNGCF_964242455_10140, CLOINNGCF_964242455_10145